AGORA 1.03 Prevotella bryantii C21a: Galactose metabolism
Organism: Prevotella bryantii C21a
7 reactions and 20 genes.

1. 2-dehydro-3-deoxy-6-phosphogalactonate aldolase, EC 4.1.2.21, 4.1.2.55
   2-Dehydro-3-deoxy-D-galactonate 6-phosphate <=> Glyceraldehyde 3-phosphate + pyruvate  (cytosol)
   Genes: g.208709.CDS.1182

2. galactose-6-phosphate isomerase
   6-Phospho-D-galactose <=> D-Tagatose 6-phosphate  (cytosol)
   Genes: g.208709.CDS.289

3. b-galactosidase, EC 3.2.1.108, 3.2.1.23
   H2O + Lactose => D-Galactose + D-glucose  (cytosol)
   Genes: (g.208709.CDS.92 or g.208709.CDS.1167 or g.208709.CDS.144 or g.208709.CDS.19 or g.208709.CDS.203 or g.208709.CDS.2526 or g.208709.CDS.1319 or g.208709.CDS.1473 or g.208709.CDS.2035 or g.208709.CDS.1290 or g.208709.CDS.1100 or g.208709.CDS.1425 or g.208709.CDS.2393 or g.208709.CDS.1507 or g.208709.CDS.2179 or g.208709.CDS.540) or (g.208709.CDS.1100 or g.208709.CDS.1290 or g.208709.CDS.1425 or g.208709.CDS.2393 or g.208709.CDS.2179 or g.208709.CDS.1507 or g.208709.CDS.540 or g.208709.CDS.92 or g.208709.CDS.19 or g.208709.CDS.203 or g.208709.CDS.144 or g.208709.CDS.1167 or g.208709.CDS.2035 or g.208709.CDS.1319 or g.208709.CDS.1473 or g.208709.CDS.2526)

4. Galactokinase
   ATP + D-Galactose => ADP + (2R,3R,4S,5R,6R)-3,4,5-trihydroxy-6-(hydroxymethyl)oxan-2-yl phosphate + H+  (cytosol)
   Genes: g.208709.CDS.279

5. UDPglucose-Hexose-1-Phosphate Uridylyltransferase, EC 2.7.7.12
   (2R,3R,4S,5R,6R)-3,4,5-trihydroxy-6-(hydroxymethyl)oxan-2-yl phosphate + UDPglucose <=> D-Glucose 1-phosphate + UDP-D-galactose(2-)  (cytosol)

6. UTP-Glucose-1-Phosphate Uridylyltransferase
   D-Glucose 1-phosphate + H+ + UTP <=> Diphosphate + UDPglucose  (cytosol)
   Genes: unknown gene

7. UDPglucose 4-Epimerase, EC 5.1.3.2
   UDPglucose <=> UDP-D-galactose(2-)  (cytosol)
   Genes: g.208709.CDS.1158